# De Novo Triacylglycerol Biosynthesis TG(16:1(9Z)/18:1(11Z)/18:1(11Z)) (SMP0096021, PW097044)

Organism: Drosophila melanogaster
Category: Metabolic

## Steps
1. NADH + Dihydroxyacetone phosphate + Hydrogen Ion => NAD + Glycerol 3-phosphate; catalysed by Glycerol-3-phosphate dehydrogenase [NAD(+)], cytoplasmic (Gpdh)
2. Palmitoleyl-CoA + Glycerol 3-phosphate => Coenzyme A + LPA(16:1(9Z)/0:0); catalysed by BcDNA.GH07066 (mino)
3. Transport: LPA(16:1(9Z)/0:0) [Mitochondrial Outer Membrane] => LPA(16:1(9Z)/0:0) [Endoplasmic Reticulum Membrane]
4. LPA(16:1(9Z)/0:0) + cis-Vaccenoyl-CoA => Coenzyme A + PA(16:1(9Z)/18:1(11Z)); catalysed by 1-acyl-sn-glycerol-3-phosphate acyltransferase (Agpat1)
5. PA(16:1(9Z)/18:1(11Z)) + Water => DG(16:1(9Z)/18:1(11Z)/0:0) + Phosphate; catalysed by Phosphatidate phosphatase (wun)
6. DG(16:1(9Z)/18:1(11Z)/0:0) + cis-Vaccenoyl-CoA => Coenzyme A + TG(16:1(9Z)/18:1(11Z)/18:1(11Z)); catalysed by O-acyltransferase (CG8112)

## Linked pathways
Glycolysis via Dihydroxyacetone phosphate

## Proteins
Putative phosphatidate phosphatase (wun, Q9V576); BcDNA.GH07066 (mino, Q9Y137); O-acyltransferase (CG8112, Q8MYW9); 1-acyl-sn-glycerol-3-phosphate acyltransferase (Agpat1, Q9VYJ4); Glycerol-3-phosphate dehydrogenase [NAD(+)], cytoplasmic (Gpdh, Q9VML0)

## Metabolites
Coenzyme A; DG(16:1(9Z)/18:1(11Z)/0:0); Dihydroxyacetone phosphate; Glycerol 3-phosphate; Hydrogen Ion; LPA(16:1(9Z)/0:0); NAD; NADH; PA(16:1(9Z)/18:1(11Z)); Palmitoleyl-CoA; Phosphate; TG(16:1(9Z)/18:1(11Z)/18:1(11Z)); Water; cis-Vaccenoyl-CoA

## Summary
A triglyceride (TG, triacylglycerol, TAG, or triacylglyceride) is an ester derived from glycerol and three fatty acids. Triglycerides are the main constituents of body fat in humans and other animals, as well as vegetable fat (Wikipedia). De novo biosynthesis of triglycerides is also known as the phosphatidic acid pathway. All membrane-localized enzymes are coloured dark green in the image. First, dihydroxyacetone phosphate (or glycerone phosphate) from glycolysis is used by the cytoplasmic enzyme glycerol-3-phosphate dehydrogenase [NAD(+)] to synthesize sn-glycerol 3-phosphate. Second, the mitochondrial outer membrane enzyme glycerol-3-phosphate acyltransferase esterifies an acyl-group to the sn-1 position of sn-glycerol 3-phosphate to form 1-acyl-sn-glycerol 3-phosphate (lysophosphatidic acid or LPA). The next three steps are localized to the endoplasmic reticulum membrane. The enzyme 1-acyl-sn-glycerol-3-phosphate acyltransferase converts LPA into phosphatidic acid (1,2-diacyl-sn-glycerol 3-phosphate) by esterifying an acyl-group to the sn-2 position of the glycerol backbone. Next, phosphatidate phosphatase catalyzes the conversion of phosphatidic acid into diacylglycerol. Last, the enzyme diacylglycerol O-acyltransferase synthesizes triacylglycerol from diacylglycerol and a fatty acyl-CoA.